BU (cumbof/muODE): L-phenylalanine degradation VI (Stickland reaction)
Organism: an organism or community that the file does not name
18 reactions and 3 genes.

reaction | equation | compartment | EC | gene rule | PMID
rxn00997_c0: Phenyllactate:NAD+ oxidoreductase | NAD + PLCT ⇌ H+ + NADH + Phenylpyruvate | cytosol | 1.1.1.110 | CP102263_1_3396 | -
rxn00493_c0: L-Phenylalanine:2-oxoglutarate aminotransferase | 2-Oxoglutarate + L-Phenylalanine ⇌ L-Glutamate + Phenylpyruvate | cytosol | 2.6.1.1, 2.6.1.57, 2.6.1.27 | CP102263_1_2153 or CP102263_1_382 | -
rxn00260_c0: L-Aspartate:2-oxoglutarate aminotransferase | 2-Oxoglutarate + L-Aspartate ⇌ L-Glutamate + Oxaloacetate | cytosol | 2.6.1.1, 2.6.1.57, 2.6.1.27 | CP102263_1_2153 or CP102263_1_382 | -
rxn00483_c0: L-Tryptophan:2-oxoglutarate aminotransferase | 2-Oxoglutarate + L-Tryptophan ⇌ L-Glutamate + Indolepyruvate | cytosol | 2.6.1.1, 2.6.1.57, 2.6.1.27 | CP102263_1_2153 or CP102263_1_382 | -
rxn00527_c0: L-Tyrosine:2-oxoglutarate aminotransferase | 2-Oxoglutarate + L-Tyrosine ⇌ L-Glutamate + p-hydroxyphenylpyruvate | cytosol | 2.6.1.1, 2.6.1.57, 2.6.1.27 | CP102263_1_2153 or CP102263_1_382 | -
rxn00647_c0: L-Cysteine:2-oxoglutarate aminotransferase | 2-Oxoglutarate + L-Cysteine ⇌ L-Glutamate + Mercaptopyruvate | cytosol | 2.6.1.1, 2.6.1.57, 2.6.1.27 | CP102263_1_2153 or CP102263_1_382 | -
rxn01757_c0: L-Cysteate:2-oxoglutarate aminotransferase | 2-Oxoglutarate + L-Cysteate ⇌ L-Glutamate + 3-Sulfopyruvate | cytosol | 2.6.1.1, 2.6.1.57, 2.6.1.27 | CP102263_1_2153 or CP102263_1_382 | -
rxn01906_c0: 3-Sulfino-L-alanine:2-oxoglutarate aminotransferase | 2-Oxoglutarate + 3-Sulfinoalanine ⇌ L-Glutamate + 3-Sulfinopyruvate | cytosol | 2.6.1.1, 2.6.1.57, 2.6.1.27 | CP102263_1_2153 or CP102263_1_382 | -
rxn01947_c0: 5-Hydroxy-L-tryptophan:2-oxoglutarate aminotransferase | 2-Oxoglutarate + 5-Hydroxy-L-tryptophan ⇌ L-Glutamate + 5-Hydroxyindolepyruvate | cytosol | 2.6.1.1, 2.6.1.57, 2.6.1.27 | CP102263_1_2153 or CP102263_1_382 | -
rxn05108_c0: 2-keto-4-methylthiobutyrate transamination | L-Glutamate + 4-methylthio 2-oxobutyrate ⇌ 2-Oxoglutarate + L-Methionine | cytosol | 2.6.1.1, 2.6.1.57, 2.6.1.27 | CP102263_1_2153 or CP102263_1_382 | -
rxn15507_c0: L-erythro-4-Hydroxyglutamate:2-oxoglutarate aminotransferase | 2-Oxoglutarate + (2S,4R)-2-amino-4-hydroxypentanedioate ⇌ L-Glutamate + (2R)-2-hydroxy-4-oxopentanedioate | cytosol | 2.6.1.1, 2.6.1.57, 2.6.1.27 | CP102263_1_2153 or CP102263_1_382 | -
rxn02392_c0: 4-hydroxyphenyllactate:NAD+ oxidoreductase | NAD + HPL ⇌ H+ + NADH + p-hydroxyphenylpyruvate | cytosol | 1.1.1.110 | CP102263_1_3396 | -
rxn02393_c0: (R)-3-(4-hydroxyphenyl)lactate:NAD+ 2-oxidoreductase | NAD + (R)-3-(4-Hydroxyphenyl)lactate ⇌ H+ + NADH + p-hydroxyphenylpyruvate | cytosol | 1.1.1.110 | CP102263_1_3396 | -
rxn02394_c0: 4-Hydroxyphenyllactate:NADP+ oxidoreductase | NADP + HPL ⇌ H+ + NADPH + p-hydroxyphenylpyruvate | cytosol | 1.1.1.110 | CP102263_1_3396 | -
rxn02395_c0: (R)-3-(4-hydroxyphenyl)lactate:NADP+ 2-oxidoreductase | NADP + (R)-3-(4-Hydroxyphenyl)lactate ⇌ H+ + NADPH + p-hydroxyphenylpyruvate | cytosol | 1.1.1.110 | CP102263_1_3396 | -
rxn01447_c0: Indolelactate:NAD+ oxidoreductase | NAD + Indolelactate ⇌ H+ + NADH + Indolepyruvate | cytosol | 1.1.1.110 | CP102263_1_3396 | -
rxn01270_c0: L-arogenate:2-oxoglutarate aminotransferase | Oxaloacetate + Pretyrosine ⇌ L-Aspartate + Prephenate | cytosol | 2.6.1.1, 2.6.1.57, 2.6.1.27 | CP102263_1_2153 or CP102263_1_382 | -
rxn00998_c0: Phenyllactate:NADP+ oxidoreductase | NADP + PLCT ⇌ H+ + NADPH + Phenylpyruvate | cytosol | 1.1.1.110 | CP102263_1_3396 | -